A KEGG organism pathway
Organism: Methanofollis aquaemaris (Prokaryotes > Archaea > Methanobacteriota > Methanofollis)
Projected from a reference pathway through KEGG orthologs, so not all of it need apply to this organism.

[Reaction sequence 1]
1. D-Fructose 6-phosphate => D-Glucosamine 6-phosphate. L-Glutamine + D-Fructose 6-phosphate <=> L-Glutamate + D-Glucosamine 6-phosphate (R00768, EC 2.6.1.16). Catalysed by glutamine---fructose-6-phosphate transaminase (isomerizing): glmS (RJ40_07030).
2. D-Glucosamine 6-phosphate => alpha-D-Glucosamine 1-phosphate. alpha-D-Glucosamine 1-phosphate <=> D-Glucosamine 6-phosphate (R02060, EC 5.4.2.10). Catalysed by phosphoglucosamine mutase: RJ40_07015.
3. alpha-D-Glucosamine 1-phosphate => N-Acetyl-alpha-D-glucosamine 1-phosphate. Acetyl-CoA + alpha-D-Glucosamine 1-phosphate <=> CoA + N-Acetyl-alpha-D-glucosamine 1-phosphate (R05332, EC 2.3.1.157). Catalysed by UDP-N-acetylglucosamine diphosphorylase / glucose-1-phosphate thymidylyltransferase / UDP-N-acetylgalactosamine diphosphorylase / glucosamine-1-phosphate N-acetyltransferase / galactosamine-1-phosphate N-acetyltransferase: RJ40_07020.
4. N-Acetyl-alpha-D-glucosamine 1-phosphate => UDP-N-acetyl-alpha-D-glucosamine. UTP + N-Acetyl-alpha-D-glucosamine 1-phosphate <=> Diphosphate + UDP-N-acetyl-alpha-D-glucosamine (R00416, EC 2.7.7.23). Catalysed by UDP-N-acetylglucosamine diphosphorylase / glucose-1-phosphate thymidylyltransferase / UDP-N-acetylgalactosamine diphosphorylase / glucosamine-1-phosphate N-acetyltransferase / galactosamine-1-phosphate N-acetyltransferase: RJ40_07020.

[Reaction sequence 2]
1. UDP-N-acetyl-alpha-D-glucosamine => UDP-N-acetyl-2-amino-2-deoxy-D-glucuronate. UDP-N-acetyl-alpha-D-glucosamine + 2 NAD+ + H2O <=> UDP-N-acetyl-2-amino-2-deoxy-D-glucuronate + 2 NADH + 2 H+ (R00421, EC 1.1.1.136). Catalysed by UDP-N-acetyl-D-glucosamine/UDP-N-acetyl-D-galactosamine dehydrogenase: RJ40_10360.
2. UDP-N-acetyl-2-amino-2-deoxy-D-glucuronate <=> UDP-N-acetyl-D-galactosaminuronic acid (R08706, EC 5.1.3.45). Catalysed by UDP-N-acetylglucosamine/UDP-N-acetyl-alpha-D-glucosaminouronate 4-epimerase: RJ40_10365.
3. From the substrate of step 1: UDP-N-acetyl-alpha-D-glucosamine <=> UDP-N-acetyl-D-galactosamine (R00418, EC 5.1.3.7). Catalysed by UDP-N-acetylglucosamine/UDP-N-acetyl-alpha-D-glucosaminouronate 4-epimerase: RJ40_10365.
4. UDP-N-acetyl-D-galactosamine => UDP-N-acetyl-D-galactosaminuronic acid. UDP-N-acetyl-D-galactosamine + 2 NAD+ + H2O <=> UDP-N-acetyl-D-galactosaminuronic acid + 2 NADH + 2 H+ (R06894, EC 1.1.1.-). Catalysed by UDP-N-acetyl-D-glucosamine/UDP-N-acetyl-D-galactosamine dehydrogenase: RJ40_10360.

[Reaction sequence 3]
1. D-Fructose 6-phosphate <=> D-Mannose 6-phosphate. D-Mannose 6-phosphate <=> D-Fructose 6-phosphate (R00772, EC 5.3.1.8). Catalysed by mannose-1-phosphate guanylyltransferase / mannose-6-phosphate isomerase: RJ40_10520.
2. D-Mannose 6-phosphate <=> D-Mannose 1-phosphate (R01818, EC 5.4.2.8). Catalysed by phosphomannomutase / phosphoglucomutase: glmM (RJ40_11220).
3. D-Mannose 1-phosphate => GDP-mannose. GTP + D-Mannose 1-phosphate <=> Diphosphate + GDP-mannose (R00885, EC 2.7.7.13). Catalysed by mannose-1-phosphate guanylyltransferase: RJ40_04230; mannose-1-phosphate guanylyltransferase / mannose-6-phosphate isomerase: RJ40_10520.

[Reaction sequence 4]
1. UDP-N-acetyl-alpha-D-glucosamine <=> UDP-N-acetyl-D-mannosamine (R00420, EC 5.1.3.14). Catalysed by UDP-N-acetylglucosamine 2-epimerase (non-hydrolysing): RJ40_10470, RJ40_10725.
2. UDP-N-acetyl-D-mannosamine => UDP-N-acetyl-D-mannosaminouronate. UDP-N-acetyl-D-mannosamine + 2 NAD+ + H2O <=> UDP-N-acetyl-D-mannosaminouronate + 2 NADH + 2 H+ (R03317, EC 1.1.1.336). Catalysed by UDP-N-acetyl-D-mannosaminuronic acid dehydrogenase: RJ40_07050, RJ40_10370.

[Reaction sequence 5 (genes listed for only part of it)]
1. D-Glucose 1-phosphate => dTDP-glucose. dTTP + D-Glucose 1-phosphate <=> Diphosphate + dTDP-glucose (R02328, EC 2.7.7.24). Catalysed by glucose-1-phosphate thymidylyltransferase: RJ40_07025, RJ40_12270; UDP-N-acetylglucosamine diphosphorylase / glucose-1-phosphate thymidylyltransferase / UDP-N-acetylgalactosamine diphosphorylase / glucosamine-1-phosphate N-acetyltransferase / galactosamine-1-phosphate N-acetyltransferase: RJ40_07020.
2. dTDP-glucose => dTDP-4-oxo-6-deoxy-D-glucose. dTDP-glucose <=> dTDP-4-oxo-6-deoxy-D-glucose + H2O (R06513, EC 4.2.1.46). Catalysed by dTDP-glucose 4,6-dehydratase: rfbB (RJ40_12275).
3. dTDP-4-oxo-6-deoxy-D-glucose <=> dTDP-4-dehydro-beta-L-rhamnose (R06514, EC 5.1.3.13). Catalysed by dTDP-4-dehydrorhamnose 3,5-epimerase: RJ40_00060.
4. dTDP-4-dehydro-beta-L-rhamnose => dTDP-L-rhamnose. Reaction R02777. No gene is listed for this step.

[Reaction sequence 6 (genes listed for only part of it)]
1. D-Fructose 6-phosphate => D-Glucosamine 6-phosphate. Reaction R00768 (glmS), as in step 1 of reaction sequence 1.
2. D-Glucosamine 6-phosphate <=> D-Galactosamine 6-phosphate. Reaction R12220. No gene is listed for this step.
3. D-Galactosamine 6-phosphate => alpha-D-Galactosamine 1-phosphate. Reaction R12221. No gene is listed for this step.
4. alpha-D-Galactosamine 1-phosphate => N-Acetyl-alpha-D-galactosamine 1-phosphate. Acetyl-CoA + alpha-D-Galactosamine 1-phosphate <=> CoA + N-Acetyl-alpha-D-galactosamine 1-phosphate (R12242, EC 2.3.1.276). Catalysed by UDP-N-acetylglucosamine diphosphorylase / glucose-1-phosphate thymidylyltransferase / UDP-N-acetylgalactosamine diphosphorylase / glucosamine-1-phosphate N-acetyltransferase / galactosamine-1-phosphate N-acetyltransferase: RJ40_07020.
5. N-Acetyl-alpha-D-galactosamine 1-phosphate => UDP-N-acetyl-D-galactosamine. UTP + N-Acetyl-alpha-D-galactosamine 1-phosphate <=> Diphosphate + UDP-N-acetyl-D-galactosamine (R10183, EC 2.7.7.83). Catalysed by UDP-N-acetylglucosamine diphosphorylase / glucose-1-phosphate thymidylyltransferase / UDP-N-acetylgalactosamine diphosphorylase / glucosamine-1-phosphate N-acetyltransferase / galactosamine-1-phosphate N-acetyltransferase: RJ40_07020.

[Reaction sequence 7 (genes listed for only part of it)]
1. alpha-D-Glucose => alpha-D-Glucose 6-phosphate. ATP + alpha-D-Glucose <=> ADP + alpha-D-Glucose 6-phosphate (R01786, EC 2.7.1.2). Catalysed by glucokinase: RJ40_06965.
2. alpha-D-Glucose 6-phosphate => D-Glucose 1-phosphate. D-Glucose 1-phosphate <=> alpha-D-Glucose 6-phosphate (R00959, EC 5.4.2.2). Catalysed by phosphomannomutase / phosphoglucomutase: glmM.
3. D-Glucose 1-phosphate => UDP-glucose. Reaction R00289. No gene is listed for this step.

[Further reactions]
* UDP-2,3-diacetamido-2,3-dideoxy-alpha-D-glucuronate <=> UDP-2,3-diacetamido-2,3-dideoxy-alpha-D-mannuronate (R09600, EC 5.1.3.23). Catalysed by UDP-GlcNAc3NAcA epimerase: RJ40_10725.
* UDP-glucose <=> UDP-alpha-D-galactose (R00291, EC 5.1.3.2). Catalysed by UDP-glucose 4-epimerase: RJ40_10515, RJ40_10860.

The pathway described above: Biosynthesis of nucleotide sugars - Methanofollis aquaemaris
KEGG pathway maqe01250
Class: Pathway map

[Modules complete in this genome]
* UDP-GlcNAc biosynthesis, prokaryotes, Fru-6P => UDP-GlcNAc (M00909)
* UDP-GalNAcA biosynthesis, UDP-GlcNAc => UDP-GalNAcA (M01036)
* UDP-ManNAcA biosynthesis, UDP-GlcNAc => UDP-ManNAcA (M01014)
* GDP-Man biosynthesis, Fru-6P => GDP-Man (M01000)
